Pathway: Biosynthesis of cofactors - Campylobacter molothri
KEGG pathway cmol01240
Organism: Campylobacter molothri (Prokaryotes > Bacteria > Campylobacterota > Campylobacter)
The steps and any description are KEGG's general ones. This genome's genes are matched to them by orthology.
Only part of this genome's gene assignments is listed here.
Class: Pathway map

Heme biosynthesis, plants and bacteria, glutamate => heme (module M00121, complete in this genome):
1) L-Glutamate => L-Glutamyl-tRNA(Glu). tRNA(Glu) + L-Glutamate + ATP <=> L-Glutamyl-tRNA(Glu) + Diphosphate + AMP (R05578, EC 6.1.1.17). Catalysed by glutamyl-tRNA synthetase: gltX1 (CMOL_0635), gltX2 (CMOL_0958).
2) L-Glutamyl-tRNA(Glu) => (S)-4-Amino-5-oxopentanoate. L-Glutamyl-tRNA(Glu) + NADPH + H+ <=> (S)-4-Amino-5-oxopentanoate + tRNA(Glu) + NADP+ (R04109, EC 1.2.1.70). Catalysed by glutamyl-tRNA reductase: hemA (CMOL_0912).
3) (S)-4-Amino-5-oxopentanoate => 5-Aminolevulinate. 5-Aminolevulinate <=> (S)-4-Amino-5-oxopentanoate (R02272, EC 5.4.3.8). Catalysed by glutamate-1-semialdehyde 2,1-aminomutase: hemL (CMOL_0643).
4) 5-Aminolevulinate => Porphobilinogen. 2 5-Aminolevulinate <=> Porphobilinogen + 2 H2O (R00036, EC 4.2.1.24). Catalysed by porphobilinogen synthase: hemB (CMOL_0502).
5) Porphobilinogen => Hydroxymethylbilane. 4 Porphobilinogen + H2O <=> Hydroxymethylbilane + 4 Ammonia (R00084, EC 2.5.1.61). Catalysed by hydroxymethylbilane synthase: hemC (CMOL_0909).
6) Hydroxymethylbilane => Uroporphyrinogen III. Hydroxymethylbilane <=> Uroporphyrinogen III + H2O (R03165, EC 4.2.1.75). Catalysed by uroporphyrinogen-III synthase: hemD (CMOL_0785).
7) Uroporphyrinogen III => Coproporphyrinogen III. Uroporphyrinogen III <=> Coproporphyrinogen III + 4 CO2 (R03197, EC 4.1.1.37). Catalysed by uroporphyrinogen decarboxylase: hemE (CMOL_0311).
8) Coproporphyrinogen III => Protoporphyrinogen IX. Coproporphyrinogen III + 2 S-Adenosyl-L-methionine <=> Protoporphyrinogen IX + 2 CO2 + 2 L-Methionine + 2 5'-Deoxyadenosine (R06895, EC 1.3.98.3). Catalysed by oxygen-independent coproporphyrinogen III oxidase: hemN3 (CMOL_0504).
9) Protoporphyrinogen IX => Protoporphyrin. Protoporphyrinogen IX + 3 Acceptor <=> Protoporphyrin + 3 Reduced acceptor (R12605, EC 1.3.99.-). Catalysed by protoporphyrinogen IX oxidase: CMOL_0135.
10) Protoporphyrin => Heme. Protoporphyrin + Fe2+ <=> Heme + 2 H+ (R00310, EC 4.98.1.1). Catalysed by protoporphyrin/coproporphyrin ferrochelatase: hemH (CMOL_0945).

Pimeloyl-ACP biosynthesis, BioC-BioH pathway, malonyl-ACP => pimeloyl-ACP (module M00572, complete in this genome):
1) Malonyl-[acyl-carrier protein] => Malonyl-[acp] methyl ester. S-Adenosyl-L-methionine + Malonyl-[acyl-carrier protein] <=> S-Adenosyl-L-homocysteine + Malonyl-[acp] methyl ester (R09543, EC 2.1.1.197). Catalysed by malonyl-CoA O-methyltransferase: bioC (CMOL_0083).
2) Malonyl-[acp] methyl ester => 3-Ketoglutaryl-[acp] methyl ester. Malonyl-[acp] methyl ester + Malonyl-[acyl-carrier protein] <=> 3-Ketoglutaryl-[acp] methyl ester + CO2 + Acyl-carrier protein (R10115, EC 2.3.1.179). Catalysed by 3-oxoacyl-[acyl-carrier-protein] synthase II: fabF (CMOL_0222).
3) 3-Ketoglutaryl-[acp] methyl ester => 3-Hydroxyglutaryl-[acp] methyl ester. 3-Ketoglutaryl-[acp] methyl ester + NADPH + H+ <=> 3-Hydroxyglutaryl-[acp] methyl ester + NADP+ (R10116, EC 1.1.1.100). Catalysed by 3-oxoacyl-[acyl-carrier protein] reductase: fabG (CMOL_0218).
4) 3-Hydroxyglutaryl-[acp] methyl ester => Enoylglutaryl-[acp] methyl ester. 3-Hydroxyglutaryl-[acp] methyl ester <=> Enoylglutaryl-[acp] methyl ester + H2O (R10117, EC 4.2.1.59). Catalysed by 3-hydroxyacyl-[acyl-carrier-protein] dehydratase: fabZ (CMOL_0051).
5) Enoylglutaryl-[acp] methyl ester => Glutaryl-[acp] methyl ester. Enoylglutaryl-[acp] methyl ester + NADPH + H+ <=> Glutaryl-[acp] methyl ester + NADP+ (R10118, EC 1.3.1.10). Catalysed by enoyl-[acyl-carrier protein] reductase I: fabI (CMOL_1084).
6) Glutaryl-[acp] methyl ester => 3-Ketopimeloyl-[acp] methyl ester. Glutaryl-[acp] methyl ester + Malonyl-[acyl-carrier protein] <=> 3-Ketopimeloyl-[acp] methyl ester + CO2 + Acyl-carrier protein (R10119, EC 2.3.1.179). Catalysed by 3-oxoacyl-[acyl-carrier-protein] synthase II: fabF.
7) 3-Ketopimeloyl-[acp] methyl ester => 3-Hydroxypimeloyl-[acp] methyl ester. 3-Ketopimeloyl-[acp] methyl ester + NADPH + H+ <=> 3-Hydroxypimeloyl-[acp] methyl ester + NADP+ (R10120, EC 1.1.1.100). Catalysed by 3-oxoacyl-[acyl-carrier protein] reductase: fabG.
8) 3-Hydroxypimeloyl-[acp] methyl ester => Enoylpimeloyl-[acp] methyl ester. 3-Hydroxypimeloyl-[acp] methyl ester <=> Enoylpimeloyl-[acp] methyl ester + H2O (R10121, EC 4.2.1.59). Catalysed by 3-hydroxyacyl-[acyl-carrier-protein] dehydratase: fabZ.
9) Enoylpimeloyl-[acp] methyl ester => Pimeloyl-[acyl-carrier protein] methyl ester. Enoylpimeloyl-[acp] methyl ester + NADPH + H+ <=> Pimeloyl-[acyl-carrier protein] methyl ester + NADP+ (R10122, EC 1.3.1.10). Catalysed by enoyl-[acyl-carrier protein] reductase I: fabI.
10) Pimeloyl-[acyl-carrier protein] methyl ester => Pimeloyl-[acyl-carrier protein]. Pimeloyl-[acyl-carrier protein] methyl ester + H2O <=> Pimeloyl-[acyl-carrier protein] + Methanol (R09725, EC 3.1.1.85). Catalysed by pimeloyl-[acyl-carrier protein] methyl ester esterase: CMOL_0084.

Pyrimidine ribonucleotide biosynthesis, UMP => UDP/UTP,CDP/CTP (module M00052, complete in this genome):
1) UMP <=> UDP. ATP + UMP <=> ADP + UDP (R00158, EC 2.7.4.22). Catalysed by uridylate kinase: pyrH (CMOL_0357).
2) UDP <=> UTP. ATP + UDP <=> ADP + UTP (R00156, EC 2.7.4.6). Catalysed by nucleoside-diphosphate kinase: ndk (CMOL_0110).
3) UTP => CTP. ATP + UTP + Ammonia <=> ADP + Orthophosphate + CTP (R00571, EC 6.3.4.2). Catalysed by CTP synthase: pyrG (CMOL_1331). Alternatively: ATP + UTP + L-Glutamine + H2O <=> ADP + Orthophosphate + CTP + L-Glutamate (R00573, EC 6.3.4.2). Catalysed by CTP synthase: pyrG.
4) CTP <=> CDP. ATP + CDP <=> ADP + CTP (R00570, EC 2.7.4.6). Catalysed by nucleoside-diphosphate kinase: ndk.

Biotin biosynthesis, pimeloyl-ACP/CoA => biotin (module M00123, complete in this genome):
1) Pimeloyl-[acyl-carrier protein] => 8-Amino-7-oxononanoate. Pimeloyl-[acyl-carrier protein] + L-Alanine <=> 8-Amino-7-oxononanoate + Acyl-carrier protein + CO2 (R10124, EC 2.3.1.47). Catalysed by 8-amino-7-oxononanoate synthase: bioF (CMOL_0085).
2) New starting compound: Pimeloyl-CoA => 8-Amino-7-oxononanoate. Pimeloyl-CoA + L-Alanine <=> 8-Amino-7-oxononanoate + CoA + CO2 (R03210, EC 2.3.1.47). Catalysed by 8-amino-7-oxononanoate synthase: bioF.
3) 8-Amino-7-oxononanoate => 7,8-Diaminononanoate. S-Adenosyl-L-methionine + 8-Amino-7-oxononanoate <=> S-Adenosyl-4-methylthio-2-oxobutanoate + 7,8-Diaminononanoate (R03231, EC 2.6.1.62). Catalysed by adenosylmethionine---8-amino-7-oxononanoate aminotransferase: bioA (CMOL_0086).
4) 7,8-Diaminononanoate => Dethiobiotin. ATP + 7,8-Diaminononanoate + CO2 <=> ADP + Orthophosphate + Dethiobiotin (R03182, EC 6.3.3.3). Catalysed by dethiobiotin synthetase: bioD (CMOL_0087).
5) Dethiobiotin => Biotin. Dethiobiotin + Sulfur donor + 2 S-Adenosyl-L-methionine + 2 e- + 2 H+ <=> Biotin + 2 L-Methionine + 2 5'-Deoxyadenosine (R01078, EC 2.8.1.6). Catalysed by biotin synthase: bioB (CMOL_1494).

Menaquinone biosynthesis, modified futalosine pathway (module M00931, complete in this genome):
1) Chorismate => 3-[(1-Carboxyvinyl)oxy]benzoate. Chorismate <=> 3-[(1-Carboxyvinyl)oxy]benzoate + H2O (R10666, EC 4.2.1.151). Catalysed by chorismate dehydratase: mqnA2 (CMOL_0955).
2) 3-[(1-Carboxyvinyl)oxy]benzoate => 6-Amino-6-deoxyfutalosine. S-Adenosyl-L-methionine + 3-[(1-Carboxyvinyl)oxy]benzoate + H2O <=> 6-Amino-6-deoxyfutalosine + L-Methionine + HCO3- (R10667, EC 2.5.1.120). Catalysed by aminodeoxyfutalosine synthase: CMOL_1059.
3) 6-Amino-6-deoxyfutalosine => Dehypoxanthine futalosine. 6-Amino-6-deoxyfutalosine + H2O <=> Dehypoxanthine futalosine + Adenine (R10668, EC 3.2.2.30). Catalysed by adenosylhomocysteine/aminodeoxyfutalosine nucleosidase: pfs (CMOL_1385).
4) Dehypoxanthine futalosine => Cyclic dehypoxanthine futalosine. Dehypoxanthine futalosine + S-Adenosyl-L-methionine <=> Cyclic dehypoxanthine futalosine + 5'-Deoxyadenosine + L-Methionine (R08588, EC 1.21.98.1). Catalysed by cyclic dehypoxanthinyl futalosine synthase: mqnC (CMOL_0239).
5) Cyclic dehypoxanthine futalosine => 1,4-Dihydroxy-6-naphthoate. Cyclic dehypoxanthine futalosine <=> 1,4-Dihydroxy-6-naphthoate + Glycerone (R08589, EC 4.1.99.29). Catalysed by 5,8-dihydroxy-2-naphthoate synthase: mqnD (CMOL_1487).

Adenine ribonucleotide biosynthesis, IMP => ADP,ATP (module M00049, complete in this genome):
1) IMP => N6-(1,2-Dicarboxyethyl)-AMP. GTP + IMP + L-Aspartate <=> GDP + Orthophosphate + N6-(1,2-Dicarboxyethyl)-AMP (R01135, EC 6.3.4.4). Catalysed by adenylosuccinate synthase: purA (CMOL_1169).
2) N6-(1,2-Dicarboxyethyl)-AMP => AMP. N6-(1,2-Dicarboxyethyl)-AMP <=> Fumarate + AMP (R01083, EC 4.3.2.2). Catalysed by adenylosuccinate lyase: purB (CMOL_0021).
3) AMP => ADP. ATP + AMP <=> 2 ADP (R00127, EC 2.7.4.3). Catalysed by adenylate kinase: adk (CMOL_0399).
4) ADP => ATP. ATP + NDP <=> ADP + Nucleoside triphosphate (R00331, EC 2.7.4.6). Catalysed by nucleoside-diphosphate kinase: ndk.

Coenzyme A biosynthesis, pantothenate => CoA (module M00120, complete in this genome):
1) Pantothenate => D-4'-Phosphopantothenate. ATP + Pantothenate <=> ADP + D-4'-Phosphopantothenate (R03018, EC 2.7.1.33). Catalysed by type III pantothenate kinase: coaX (CMOL_0168).
2) D-4'-Phosphopantothenate => (R)-4'-Phosphopantothenoyl-L-cysteine. Reaction R04230 or R04231.
3) (R)-4'-Phosphopantothenoyl-L-cysteine => Pantetheine 4'-phosphate. Reaction R03269.
4) Pantetheine 4'-phosphate => Dephospho-CoA. ATP + Pantetheine 4'-phosphate <=> Diphosphate + Dephospho-CoA (R03035, EC 2.7.7.3). Catalysed by pantetheine-phosphate adenylyltransferase: coaD (CMOL_0689).
5) Dephospho-CoA => CoA. ATP + Dephospho-CoA <=> ADP + CoA (R00130, EC 2.7.1.24). Catalysed by dephospho-CoA kinase: coaE (CMOL_1190).

Riboflavin biosynthesis, plants and bacteria, GTP => riboflavin/FMN/FAD (module M00125, partly present):
1) GTP => 2,5-Diamino-6-(5-phospho-D-ribosylamino)pyrimidin-4(3H)-one. GTP + 4 H2O <=> Formate + 2,5-Diamino-6-(5-phospho-D-ribosylamino)pyrimidin-4(3H)-one + 2 Orthophosphate (R00425, EC 3.5.4.25). Catalysed by GTP cyclohydrolase II: ribA (CMOL_0501); 3,4-dihydroxy 2-butanone 4-phosphate synthase / GTP cyclohydrolase II: ribAB (CMOL_0272).
2) 2,5-Diamino-6-(5-phospho-D-ribosylamino)pyrimidin-4(3H)-one => 5-Amino-6-(5'-phosphoribosylamino)uracil. 2,5-Diamino-6-(5-phospho-D-ribosylamino)pyrimidin-4(3H)-one + H2O <=> 5-Amino-6-(5'-phosphoribosylamino)uracil + Ammonia (R03459, EC 3.5.4.26). Catalysed by diaminohydroxyphosphoribosylaminopyrimidine deaminase / 5-amino-6-(5-phosphoribosylamino)uracil reductase: ribD (CMOL_1234).
3) 5-Amino-6-(5'-phosphoribosylamino)uracil => 5-Amino-6-(5'-phospho-D-ribitylamino)uracil. 5-Amino-6-(5'-phospho-D-ribitylamino)uracil + NADP+ <=> 5-Amino-6-(5'-phosphoribosylamino)uracil + NADPH + H+ (R03458, EC 1.1.1.193). Catalysed by diaminohydroxyphosphoribosylaminopyrimidine deaminase / 5-amino-6-(5-phosphoribosylamino)uracil reductase: ribD.
4) 5-Amino-6-(5'-phospho-D-ribitylamino)uracil => 5-Amino-6-(1-D-ribitylamino)uracil. Reaction R07280.
5) New starting compound: D-Ribulose 5-phosphate => L-3,4-Dihydroxybutan-2-one 4-phosphate. D-Ribulose 5-phosphate <=> L-3,4-Dihydroxybutan-2-one 4-phosphate + Formate (R07281, EC 4.1.99.12). Catalysed by 3,4-dihydroxy 2-butanone 4-phosphate synthase / GTP cyclohydrolase II: ribAB.
6) 5-Amino-6-(1-D-ribitylamino)uracil + L-3,4-Dihydroxybutan-2-one 4-phosphate => 6,7-Dimethyl-8-(D-ribityl)lumazine. 5-Amino-6-(1-D-ribitylamino)uracil + L-3,4-Dihydroxybutan-2-one 4-phosphate <=> 6,7-Dimethyl-8-(D-ribityl)lumazine + 2 H2O + Orthophosphate (R04457, EC 2.5.1.78). Catalysed by 6,7-dimethyl-8-ribityllumazine synthase: ribH (CMOL_0157).
7) 6,7-Dimethyl-8-(D-ribityl)lumazine => Riboflavin. 2 6,7-Dimethyl-8-(D-ribityl)lumazine <=> Riboflavin + 5-Amino-6-(1-D-ribitylamino)uracil (R00066, EC 2.5.1.9). Catalysed by riboflavin synthase: ribE (CMOL_0335).
8) Riboflavin => FMN. Reaction R00549.
9) FMN => FAD. Reaction R00161.

Thiamine biosynthesis, prokaryotes, AIR (+ DXP/tyrosine) => TMP/TPP (module M00127, partly present):
1) Sulfur-carrier protein => Adenylyl-[sulfur-carrier protein]. Sulfur-carrier protein + ATP <=> Adenylyl-[sulfur-carrier protein] + Diphosphate (R07459, EC 2.7.7.73). Catalysed by sulfur carrier protein ThiS adenylyltransferase: thiFIII (CMOL_0754).
2) Adenylyl-[sulfur-carrier protein] => Thiocarboxy-[sulfur-carrier protein]. Reaction R07461.
3) New starting compound: L-Tyrosine => Iminoglycine. L-Tyrosine + S-Adenosyl-L-methionine + Reduced acceptor <=> Iminoglycine + 4-Cresol + 5'-Deoxyadenosine + L-Methionine + Acceptor (R10246, EC 4.1.99.19). Catalysed by 2-iminoacetate synthase: thiH (CMOL_0752).
4) 1-Deoxy-D-xylulose 5-phosphate + Iminoglycine + Thiocarboxy-[sulfur-carrier protein] => 2-[(2R,5Z)-2-Carboxy-4-methylthiazol-5(2H)-ylidene]ethyl phosphate. 1-Deoxy-D-xylulose 5-phosphate + Iminoglycine + Thiocarboxy-[sulfur-carrier protein] <=> 2-[(2R,5Z)-2-Carboxy-4-methylthiazol-5(2H)-ylidene]ethyl phosphate + Sulfur-carrier protein + 2 H2O (R10247, EC 2.8.1.10). Catalysed by thiazole synthase: thiG (CMOL_0753).
5) 2-[(2R,5Z)-2-Carboxy-4-methylthiazol-5(2H)-ylidene]ethyl phosphate => 2-(2-Carboxy-4-methylthiazol-5-yl)ethyl phosphate. Reaction R09977.
6) New starting compound: Aminoimidazole ribotide => 4-Amino-2-methyl-5-(phosphooxymethyl)pyrimidine. Reaction R03472.
7) 4-Amino-2-methyl-5-(phosphooxymethyl)pyrimidine => 4-Amino-5-hydroxymethyl-2-methylpyrimidine diphosphate. ATP + 4-Amino-2-methyl-5-(phosphooxymethyl)pyrimidine <=> ADP + 4-Amino-5-hydroxymethyl-2-methylpyrimidine diphosphate (R04509, EC 2.7.4.7). Catalysed by hydroxymethylpyrimidine/phosphomethylpyrimidine kinase: thiD (CMOL_0787).
8) 4-Amino-5-hydroxymethyl-2-methylpyrimidine diphosphate + 2-(2-Carboxy-4-methylthiazol-5-yl)ethyl phosphate => Thiamin monophosphate. 4-Amino-5-hydroxymethyl-2-methylpyrimidine diphosphate + 2-(2-Carboxy-4-methylthiazol-5-yl)ethyl phosphate <=> Thiamin monophosphate + Diphosphate + CO2 (R10712, EC 2.5.1.3). Catalysed by thiamine-phosphate pyrophosphorylase: CMOL_0751, thiE (CMOL_0786).
9) Thiamin monophosphate => Thiamin diphosphate. ATP + Thiamin monophosphate <=> ADP + Thiamin diphosphate (R00617, EC 2.7.4.16). Catalysed by thiamine-monophosphate kinase: thiL (CMOL_1132).

De novo pyrimidine biosynthesis, glutamine (+ PRPP) => UMP (module M00051, partly present):
1) L-Glutamine => Carbamoyl phosphate. 2 ATP + L-Glutamine + HCO3- + H2O <=> 2 ADP + Orthophosphate + L-Glutamate + Carbamoyl phosphate (R00575, EC 6.3.5.5). Catalysed by carbamoyl-phosphate synthase large subunit: carB (CMOL_0056); carbamoyl-phosphate synthase small subunit: carA (CMOL_1165).
2) Carbamoyl phosphate => N-Carbamoyl-L-aspartate. Carbamoyl phosphate + L-Aspartate <=> Orthophosphate + N-Carbamoyl-L-aspartate (R01397, EC 2.1.3.2). Catalysed by aspartate carbamoyltransferase catalytic subunit: pyrB (CMOL_0802).
3) N-Carbamoyl-L-aspartate => (S)-Dihydroorotate. (S)-Dihydroorotate + H2O <=> N-Carbamoyl-L-aspartate (R01993, EC 3.5.2.3). Catalysed by dihydroorotase: CMOL_0899, pyrC (CMOL_1472).
4) (S)-Dihydroorotate => Orotate. (S)-Dihydroorotate + Quinone <=> Orotate + Hydroquinone (R01868, EC 1.3.5.2). Catalysed by dihydroorotate dehydrogenase: pyrD (CMOL_0600).
5) Orotate + 5-Phospho-alpha-D-ribose 1-diphosphate => Orotidine 5'-phosphate. Orotidine 5'-phosphate + Diphosphate <=> Orotate + 5-Phospho-alpha-D-ribose 1-diphosphate (R01870, EC 2.4.2.10). Catalysed by orotate phosphoribosyltransferase: pyrE (CMOL_1449).
6) Orotidine 5'-phosphate => UMP. Orotidine 5'-phosphate <=> UMP + CO2 (R00965, EC 4.1.1.23). Catalysed by orotidine-5'-phosphate decarboxylase: pyrF (CMOL_0155).

Pyridoxal phosphate biosynthesis, erythrose-4P => pyridoxal-P (module M00124, partly present):
1) D-Erythrose 4-phosphate <=> 4-Phospho-D-erythronate. Reaction R01825.
2) 4-Phospho-D-erythronate <=> 2-Oxo-3-hydroxy-4-phosphobutanoate. Reaction R04210.
3) 2-Oxo-3-hydroxy-4-phosphobutanoate <=> O-Phospho-4-hydroxy-L-threonine. O-Phospho-4-hydroxy-L-threonine + 2-Oxoglutarate <=> 2-Oxo-3-hydroxy-4-phosphobutanoate + L-Glutamate (R05085, EC 2.6.1.52). Catalysed by phosphoserine aminotransferase: serC (CMOL_0104).
4) O-Phospho-4-hydroxy-L-threonine => 2-Amino-3-oxo-4-phosphonooxybutyrate. O-Phospho-4-hydroxy-L-threonine + NAD+ <=> 2-Amino-3-oxo-4-phosphonooxybutyrate + NADH + H+ (R05681, EC 1.1.1.262). Catalysed by 4-hydroxythreonine-4-phosphate dehydrogenase: pdxA (CMOL_0314).
5) 2-Amino-3-oxo-4-phosphonooxybutyrate => 3-Amino-2-oxopropyl phosphate. 2-Amino-3-oxo-4-phosphonooxybutyrate <=> 3-Amino-2-oxopropyl phosphate + CO2 (R07406, EC 1.1.1.262). Catalysed by 4-hydroxythreonine-4-phosphate dehydrogenase: pdxA.
6) 3-Amino-2-oxopropyl phosphate => Pyridoxine phosphate. 3-Amino-2-oxopropyl phosphate + 1-Deoxy-D-xylulose 5-phosphate <=> Pyridoxine phosphate + Orthophosphate + 2 H2O (R05838, EC 2.6.99.2). Catalysed by pyridoxine 5-phosphate synthase: pdxJ (CMOL_0315).
7) Pyridoxine phosphate => Pyridoxal phosphate. Reaction R00278.

Molybdenum cofactor biosynthesis, GTP => molybdenum cofactor (module M00880, partly present):
1) GTP => (8S)-3',8-Cyclo-7,8-dihydroguanosine 5'-triphosphate. GTP + S-Adenosyl-L-methionine + Reduced acceptor <=> (8S)-3',8-Cyclo-7,8-dihydroguanosine 5'-triphosphate + 5'-Deoxyadenosine + L-Methionine + Acceptor (R09394, EC 4.1.99.22). Catalysed by GTP 3',8-cyclase: moaA (CMOL_1360).
2) (8S)-3',8-Cyclo-7,8-dihydroguanosine 5'-triphosphate => Precursor Z. (8S)-3',8-Cyclo-7,8-dihydroguanosine 5'-triphosphate + H2O <=> Precursor Z + Diphosphate (R11372, EC 4.6.1.17). Catalysed by cyclic pyranopterin monophosphate synthase: moaC (CMOL_1465).
3) Precursor Z => Molybdopterin. Precursor Z + 2 Thiocarboxy-[sulfur-carrier protein] <=> Molybdopterin + 2 Sulfur-carrier protein (R09395, EC 2.8.1.12). Catalysed by molybdopterin synthase catalytic subunit: moaE (CMOL_1185).
4) Molybdopterin => Adenylated molybdopterin. ATP + Molybdopterin <=> Diphosphate + Adenylated molybdopterin (R09726, EC 2.7.7.75). Catalysed by molybdopterin adenylyltransferase: mogA (CMOL_0476).
5) Adenylated molybdopterin => Molybdoenzyme molybdenum cofactor. Reaction R09735.

C1-unit interconversion, prokaryotes (module M00140, partly present):
1) Tetrahydrofolate => 5,10-Methylenetetrahydrofolate. 5,10-Methylenetetrahydrofolate + Glycine + H2O <=> Tetrahydrofolate + L-Serine (R00945, EC 2.1.2.1). Catalysed by glycine hydroxymethyltransferase: glyA (CMOL_0176).
2) 5,10-Methylenetetrahydrofolate <=> 5,10-Methenyltetrahydrofolate. 5,10-Methylenetetrahydrofolate + NADP+ <=> 5,10-Methenyltetrahydrofolate + NADPH (R01220, EC 1.5.1.5). Catalysed by methylenetetrahydrofolate dehydrogenase (NADP+) / methenyltetrahydrofolate cyclohydrolase: folD (CMOL_0645).
3) 5,10-Methenyltetrahydrofolate <=> 10-Formyltetrahydrofolate. 5,10-Methenyltetrahydrofolate + H2O <=> 10-Formyltetrahydrofolate + H+ (R01655, EC 3.5.4.9). Catalysed by methylenetetrahydrofolate dehydrogenase (NADP+) / methenyltetrahydrofolate cyclohydrolase: folD.
4) 10-Formyltetrahydrofolate => Tetrahydrofolate. Reaction R00943.

Further reactions:
* Demethylmenaquinol => Menaquinol. Demethylmenaquinol + S-Adenosyl-L-methionine <=> Menaquinol + S-Adenosyl-L-homocysteine (R09736, EC 2.1.1.163). Catalysed by demethylmenaquinone methyltransferase / 2-methoxy-6-polyprenyl-1,4-benzoquinol methylase: ubiE (CMOL_0102).
* 4-Hydroxybenzoate + all-trans-Polyprenyl diphosphate => 4-Hydroxy-3-polyprenylbenzoate. all-trans-Polyprenyl diphosphate + 4-Hydroxybenzoate <=> 4-Hydroxy-3-polyprenylbenzoate + Diphosphate (R05000, EC 2.5.1.39). Catalysed by 4-hydroxybenzoate polyprenyltransferase: ubiA (CMOL_1357).
* 4-Hydroxy-3-polyprenylbenzoate => 2-Polyprenylphenol. 2-Polyprenylphenol + CO2 <=> 4-Hydroxy-3-polyprenylbenzoate (R04985, EC 4.1.1.98). Catalysed by 4-hydroxy-3-polyprenylbenzoate decarboxylase: menA (CMOL_0908); flavin prenyltransferase: ubiX (CMOL_0688).
* 2-Methoxy-6-all-trans-polyprenyl-1,4-benzoquinol => 5-Methoxy-2-methyl-3-(all-trans-polyprenyl)benzene-1,4-diol. S-Adenosyl-L-methionine + 2-Methoxy-6-all-trans-polyprenyl-1,4-benzoquinol <=> S-Adenosyl-L-homocysteine + 5-Methoxy-2-methyl-3-(all-trans-polyprenyl)benzene-1,4-diol (R09737, EC 2.1.1.201). Catalysed by demethylmenaquinone methyltransferase / 2-methoxy-6-polyprenyl-1,4-benzoquinol methylase: ubiE.
* Coproporphyrin III => Fe-coproporphyrin III. Fe-coproporphyrin III + 2 H+ <=> Coproporphyrin III + Fe2+ (R11329, EC 4.99.1.9). Catalysed by protoporphyrin/coproporphyrin ferrochelatase: hemH.
* Nicotinate D-ribonucleotide => Deamino-NAD+. ATP + Nicotinate D-ribonucleotide <=> Diphosphate + Deamino-NAD+ (R03005, EC 2.7.7.18). Catalysed by nicotinate-nucleotide adenylyltransferase: nadD (CMOL_1088).
* Deamino-NAD+ => NAD+. ATP + Deamino-NAD+ + Ammonia <=> AMP + Diphosphate + NAD+ (R00189, EC 6.3.1.5). Catalysed by NAD+ synthase: nadE (CMOL_0607).
* 7,8-Dihydroneopterin => 6-(Hydroxymethyl)-7,8-dihydropterin. 7,8-Dihydroneopterin <=> Glycolaldehyde + 6-(Hydroxymethyl)-7,8-dihydropterin (R03504, EC 4.1.2.25). Catalysed by 7,8-dihydroneopterin aldolase/epimerase/oxygenase: folB (CMOL_0130).
* 6-(Hydroxymethyl)-7,8-dihydropterin => Dihydropteroate. 6-(Hydroxymethyl)-7,8-dihydropterin + 4-Aminobenzoate <=> Dihydropteroate + H2O (R03066, EC 2.5.1.15). Catalysed by dihydropteroate synthase: folP (CMOL_0283).
* 6-Hydroxymethyl-7,8-dihydropterin diphosphate => Dihydropteroate. 6-Hydroxymethyl-7,8-dihydropterin diphosphate + 4-Aminobenzoate <=> Diphosphate + Dihydropteroate (R03067, EC 2.5.1.15). Catalysed by dihydropteroate synthase: folP.
* Dihydropteroate => Dihydrofolate. ATP + Dihydropteroate + L-Glutamate <=> ADP + Orthophosphate + Dihydrofolate (R02237, EC 6.3.2.12, 6.3.2.17). Catalysed by dihydrofolate synthase / folylpolyglutamate synthase: folC (CMOL_0792).
* D-Glucose 1-phosphate => UDP-glucose. UTP + D-Glucose 1-phosphate <=> Diphosphate + UDP-glucose (R00289, EC 2.7.7.9). Catalysed by UTP--glucose-1-phosphate uridylyltransferase: galU (CMOL_1196).
* 6-Amino-6-deoxyfutalosine => Futalosine. 6-Amino-6-deoxyfutalosine + H2O <=> Futalosine + Ammonia (R10695, EC 3.5.4.40). Catalysed by aminodeoxyfutalosine deaminase: CMOL_1297.
* 8-Amino-7-(carboxyamino)nonanoate => Dethiobiotin. 8-Amino-7-(carboxyamino)nonanoate + ATP <=> Dethiobiotin + ADP + Orthophosphate (R12934, EC 6.3.3.3). Catalysed by dethiobiotin synthetase: bioD.
* Chorismate => 4-Amino-4-deoxychorismate. Chorismate + L-Glutamine <=> 4-Amino-4-deoxychorismate + L-Glutamate (R01716, EC 2.6.1.85). Catalysed by para-aminobenzoate synthetase component II: pabA (CMOL_0651); para-aminobenzoate synthetase / 4-amino-4-deoxychorismate lyase: pabBC (CMOL_0652).
* 4-Amino-4-deoxychorismate => 4-Aminobenzoate. 4-Amino-4-deoxychorismate <=> 4-Aminobenzoate + Pyruvate (R05553, EC 4.1.3.38). Catalysed by para-aminobenzoate synthetase / 4-amino-4-deoxychorismate lyase: pabBC.
* GTP => 7,8-Dihydroneopterin 3'-triphosphate. GTP + H2O <=> 7,8-Dihydroneopterin 3'-triphosphate + Formate (R00424, EC 3.5.4.16). Catalysed by GTP cyclohydrolase IA: folE (CMOL_1338); GTP cyclohydrolase I: CMOL_0455.
* 7,8-Dihydroneopterin 3'-triphosphate => 6-Pyruvoyltetrahydropterin. 7,8-Dihydroneopterin 3'-triphosphate <=> 6-Pyruvoyltetrahydropterin + Triphosphate (R04286, EC 4.2.3.12). Catalysed by 6-pyruvoyltetrahydropterin/6-carboxytetrahydropterin synthase: queD (CMOL_1362).
* 4-Methyl-5-(2-phosphooxyethyl)thiazole + 4-Amino-5-hydroxymethyl-2-methylpyrimidine diphosphate => Thiamin monophosphate. 4-Amino-5-hydroxymethyl-2-methylpyrimidine diphosphate + 4-Methyl-5-(2-phosphooxyethyl)thiazole <=> Diphosphate + Thiamin monophosphate (R03223, EC 2.5.1.3). Catalysed by thiamine-phosphate pyrophosphorylase: CMOL_0751, thiE.
* NAD+ => NADP+. ATP + NAD+ <=> ADP + NADP+ (R00104, EC 2.7.1.23). Catalysed by NAD+ kinase: ppnK (CMOL_0401).
* Tetrahydrofolate <=> THF-L-glutamate. ATP + Tetrahydrofolate + L-Glutamate <=> ADP + Orthophosphate + THF-L-glutamate (R00942, EC 6.3.2.17). Catalysed by dihydrofolate synthase / folylpolyglutamate synthase: folC.
* 4-Amino-5-hydroxymethyl-2-methylpyrimidine => 4-Amino-2-methyl-5-(phosphooxymethyl)pyrimidine. ATP + 4-Amino-5-hydroxymethyl-2-methylpyrimidine <=> ADP + 4-Amino-2-methyl-5-(phosphooxymethyl)pyrimidine (R03471, EC 2.7.1.49). Catalysed by hydroxymethylpyrimidine/phosphomethylpyrimidine kinase: thiD.
* L-Methionine => S-Adenosyl-L-methionine. Orthophosphate + Diphosphate + S-Adenosyl-L-methionine <=> ATP + L-Methionine + H2O (R00177, EC 2.5.1.6). Catalysed by S-adenosylmethionine synthetase: metK (CMOL_0801).
* Nicotinate => Nicotinate D-ribonucleotide. Nicotinate D-ribonucleotide + Diphosphate + ADP + Orthophosphate <=> Nicotinate + 5-Phospho-alpha-D-ribose 1-diphosphate + ATP + H2O + H+ (R01724, EC 6.3.4.21). Catalysed by nicotinate phosphoribosyltransferase: pncBI (CMOL_1446).
* L-Cysteine => [Enzyme]-S-sulfanylcysteine. [Enzyme]-cysteine + L-Cysteine <=> [Enzyme]-S-sulfanylcysteine + L-Alanine (R07460, EC 2.8.1.7). Catalysed by cysteine desulfurase: iscS (CMOL_1456).
* THF-polyglutamate <=> THF-polyglutamate. ATP + THF-polyglutamate(n) + L-Glutamate <=> ADP + Orthophosphate + THF-polyglutamate(n+1) (R04241, EC 6.3.2.17). Catalysed by dihydrofolate synthase / folylpolyglutamate synthase: folC.

Other genes on the map:
* folK (CMOL_1299): 2-amino-4-hydroxy-6-hydroxymethyldihydropteridine diphosphokinase [K00950; EC 2.7.6.3]

Modules complete in this genome:
* Adenine ribonucleotide biosynthesis, IMP => ADP,ATP (M00049)
* Pyrimidine ribonucleotide biosynthesis, UMP => UDP/UTP,CDP/CTP (M00052)
* Coenzyme A biosynthesis, pantothenate => CoA (M00120)
* Heme biosynthesis, plants and bacteria, glutamate => heme (M00121)
* Biotin biosynthesis, pimeloyl-ACP/CoA => biotin (M00123)
* Pimeloyl-ACP biosynthesis, BioC-BioH pathway, malonyl-ACP => pimeloyl-ACP (M00572)
* Menaquinone biosynthesis, modified futalosine pathway (M00931)
